AGORA2 Blautia nov ERR2221410: Plant polysaccharide degradation
Organism: Blautia nov ERR2221410
5 reactions and 7 genes.

- H2O + Stachyose ⇌ D-Galactose + Raffinose in the cytosol. a-galactosidase (stachyose) (EC 3.2.1.22), encoded by ERR2221410.contigs.RAST.CDS.33 or ERR2221410.contigs.RAST.CDS.1166.
- H2O + Raffinose → D-Galactose + Sucrose in the cytosol. Raffinose galactohydrolase (EC 3.2.1.22), encoded by ERR2221410.contigs.RAST.CDS.1166 or ERR2221410.contigs.RAST.CDS.33.
- H2O + Sucrose → D-Fructose + D-glucose in the cytosol. sucrose hydrolyzing enzyme (EC 3.2.1.26), encoded by ERR2221410.contigs.RAST.CDS.1287 or ERR2221410.contigs.RAST.CDS.2856.
- H2O + Raffinose → D-Fructose + Melibiose in the cytosol. raffinose hydrolyzing enzyme (EC 3.2.1.26), encoded by ERR2221410.contigs.RAST.CDS.427 or ERR2221410.contigs.RAST.CDS.552 or ERR2221410.contigs.RAST.CDS.1091.
- H2O + Melibiose → D-Galactose + D-glucose in the cytosol. a-galactosidase (melibiose) (EC 3.2.1.22), encoded by ERR2221410.contigs.RAST.CDS.1166 or ERR2221410.contigs.RAST.CDS.33.